2014_09_30_DEAD (marichards/methanococcus): Amino sugar and nucleotide sugar metabolism
Organism: an organism or community that the file does not name
5 reactions and 2 genes.
The model file names no subsystems; reactions are grouped by the subsystem or pathway that their identifiers have in BiGG, VMH, KEGG or MetaCyc, so a group may be only a fragment of its pathway.

1. Acetyl-CoA:D-glucosamine-1-phosphate N-acetyltransferase, EC 2.3.1.157, 2.3.1.4
   D-Glucosamine1-phosphate + Acetyl-CoA => H + N-Acetyl-D-glucosamine1-phosphate + CoA  (cytosol)
   Genes: mmp1076 and mmp1076

2. UTP:N-acetyl-alpha-D-glucosamine-1-phosphate uridylyltransferase, EC 2.7.7.23
   N-Acetyl-D-glucosamine1-phosphate + UTP <=> PPi + UDP-N-acetylglucosamine  (cytosol)
   Genes: mmp1076 and mmp1076

3. Phosphoenolpyruvate:UDP-N-acetyl-D-glucosamine, EC 2.5.1.7
   Phosphoenolpyruvate + UDP-N-acetylglucosamine => H + Phosphate + UDP-N-acetylglucosamine_enolpyruvate  (cytosol)

4. UDP-N-acetylmuramate:NADP+ oxidoreductase, EC 1.1.1.158
   H + NADPH + UDP-N-acetylglucosamine_enolpyruvate => NADP + UDP-MurNAc  (cytosol)

5. D-Glucosamine 1-phosphate 1,6-phosphomutase, EC 5.4.2.10, 5.4.2.2
   D-Glucosamine1-phosphate <=> D-Glucosamine_phosphate  (cytosol)
   Genes: mmp1077

Genes: mmp1076, mmp1077